2702.337 (emmamglass/Gardnerella_Pangenome): D-Glutamine and D-glutamate metabolism
Organism: Gardnerella vaginalis
3 reactions and 5 genes.
The model file names no subsystems; reactions are grouped by the subsystem or pathway that their identifiers have in BiGG, VMH, KEGG or MetaCyc, so a group may be only a fragment of its pathway.
Identifiers like gvg:HMPREF0421_20475 are KEGG genes, often of other species, which seem to stand in for this genome's matching genes.

1. UDP-N-acetylmuramate:L-alanine ligase (ADP-forming) (rxn02286_c), EC 6.3.2.8
   L-Alanine + UDP-MurNAc + ATP -> UDP-N-acetylmuramoyl-L-alanine + ADP + Phosphate + H+  (cytosol)
   Genes: gvg:HMPREF0421_20475 or ndk:I601_2734

2. UDP-N-acetylmuramoyl-L-alanine:D-glutamate ligase(ADP-forming) (rxn02008_c), EC 6.3.2.9
   D-Glutamate + UDP-N-acetylmuramoyl-L-alanine + ATP -> UDP-N-acetylmuramoyl-L-alanyl-D-glutamate + ADP + Phosphate + H+  (cytosol)
   Genes: gvg:HMPREF0421_20472 or jli:EXU32_08840

3. Glutamate Racemase (rxn00193_c), EC 5.1.1.3
   L-Glutamate <-> D-Glutamate  (cytosol)
   Genes: gvg:HMPREF0421_20490